One subsystem of C3M10 (sirno/niche_expansion_data), a genome-scale metabolic model of an organism or community that the file does not name: 42 reactions and 40 genes.
The model file names no subsystems; reactions are grouped by the subsystem or pathway that their identifiers have in BiGG, VMH, KEGG or MetaCyc, so a group may be only a fragment of its pathway.

- N2-Acetyl-L-ornithine + H2O -> Acetate + Ornithine in the cytosol. Acetylornithine deacetylase (EC 3.5.1.16), encoded by SEED_fig_6666666_304727_peg_3353.
- Carbamoyl phosphate + Ornithine <-> L-Citrulline + H+ + Phosphate in the cytosol. Ornithine carbamoyltransferase (EC 2.1.3.3), encoded by SEED_fig_6666666_304727_peg_2688.
- L-Aspartate + ATP + L-Citrulline -> AMP + N(omega)-(L-Arginino)succinate + H+ + Diphosphate in the cytosol. Argininosuccinate synthase (EC 6.3.4.5), encoded by SEED_fig_6666666_304727_peg_4551.
- N(omega)-(L-Arginino)succinate <-> L-Arginine + Fumarate in the cytosol. Argininosuccinate lyase (EC 4.3.2.1), encoded by SEED_fig_6666666_304727_peg_3670.
- L-Arginine + H+ -> Agmatine + CO2 in the cytosol. Arginine decarboxylase (EC 4.1.1.19), encoded by SEED_fig_6666666_304727_peg_3224.
- Agmatine + H2O -> Putrescine + Urea in the cytosol. Agmatinase (EC 3.5.3.11), encoded by SEED_fig_6666666_304727_peg_3221 or SEED_fig_6666666_304727_peg_4108 or SEED_fig_6666666_304727_peg_689.
- 2-Oxoglutarate + Putrescine -> 4-Aminobutanal + L-Glutamate in the cytosol. Putrescine Transaminase (EC 2.6.1.82), encoded by SEED_fig_6666666_304727_peg_551.
- 4-Aminobutanal + H2O + NAD+ -> 4-Aminobutanoate + 2 H+ + NADH in the cytosol. Aminobutyraldehyde dehydrogenase (EC 1.2.1.3), encoded by SEED_fig_6666666_304727_peg_2251.
- 4-Aminobutanoate + 2-Oxoglutarate -> L-Glutamate + Succinic semialdehyde in the cytosol. 4-aminobutyrate transaminase (EC 2.6.1.19), encoded by SEED_fig_6666666_304727_peg_2082 or SEED_fig_6666666_304727_peg_2689 or SEED_fig_6666666_304727_peg_3528.
- Acetyl-CoA + L-Glutamate -> N-Acetyl-L-glutamate + CoA + H+ in the cytosol. N-acetylglutamate synthase (EC 2.3.1.1), encoded by SEED_fig_6666666_304727_peg_4509.
- N-Acetyl-L-glutamate + ATP -> N-Acetyl-L-glutamyl 5-phosphate + ADP in the cytosol. Acetylglutamate kinase (EC 2.7.2.8), encoded by SEED_fig_6666666_304727_peg_2120.
- N-Acetyl-L-glutamate 5-semialdehyde + NADP+ + Phosphate <-> N-Acetyl-L-glutamyl 5-phosphate + H+ + NADPH in the cytosol. N-acetyl-g-glutamyl-phosphate reductase (EC 1.2.1.38), no gene assigned.
- N2-Acetyl-L-ornithine + 2-Oxoglutarate <-> N-Acetyl-L-glutamate 5-semialdehyde + L-Glutamate in the cytosol. Acetylornithine transaminase (EC 2.6.1.11), encoded by SEED_fig_6666666_304727_peg_2689.
- N-Acetyl-L-glutamate 5-semialdehyde + H2O -> Acetate + L-Glutamate 5-semialdehyde in the cytosol. N-acetylornithine deacetylase, encoded by SEED_fig_6666666_304727_peg_3353.
- L-Glutamate 5-semialdehyde -> 1-Pyrroline-5-carboxylate + H+ + H2O in the cytosol. L-glutamate 5-semialdehyde dehydratase (spontaneous), spontaneous (no gene).
- 1-Pyrroline-5-carboxylate + 2 H2O + NAD+ -> L-Glutamate + H+ + NADH in the cytosol. 1-pyrroline-5-carboxylate dehydrogenase (EC 1.5.1.12), encoded by SEED_fig_6666666_304727_peg_582.
- ATP + L-Glutamate -> ADP + L-Glutamate 5-phosphate in the cytosol. Glutamate 5-kinase (EC 2.7.2.11), encoded by SEED_fig_6666666_304727_peg_2567.
- L-Glutamate 5-phosphate + H+ + NADPH -> L-Glutamate 5-semialdehyde + NADP+ + Phosphate in the cytosol. Glutamate-5-semialdehyde dehydrogenase (EC 1.2.1.41), encoded by SEED_fig_6666666_304727_peg_2566.
- L-Glutamate + 2-keto-4-methylthiobutyrate -> 2-Oxoglutarate + L-Methionine in the cytosol. 2-keto-4-methylthiobutyrate transamination (EC 2.6.1.5, 2.6.1.57), encoded by SEED_fig_6666666_304727_peg_1187 or SEED_fig_6666666_304727_peg_1283.
- 2-Oxoglutarate + Ornithine -> L-Glutamate + L-Glutamate 5-semialdehyde in the cytosol. Ornithine transaminase (EC 2.6.1.13), encoded by SEED_fig_6666666_304727_peg_2689.
- 1-Pyrroline-5-carboxylate + 2 H+ + NADPH -> NADP+ + L-Proline in the cytosol. Pyrroline-5-carboxylate reductase (EC 1.5.1.2), encoded by SEED_fig_6666666_304727_peg_259.
- FAD + L-Proline -> 1-Pyrroline-5-carboxylate + FADH2 + H+ in the cytosol. Proline dehydrogenase (EC 1.5.99.8), encoded by SEED_fig_6666666_304727_peg_582.
- 1-Pyrroline-5-carboxylate + 2 H+ + NADH -> NAD+ + L-Proline in the cytosol. Pyrroline-5-carboxylate reductase(nadh) (EC 1.5.99.8), encoded by SEED_fig_6666666_304727_peg_259.
- H+ + NADH + Succinic semialdehyde <-> Gamma-hydroxybutyrate + NAD+ in the cytosol. Gamma-hydroxybutyrate dehydrogenase (NADH) (EC 1.1.1.61), encoded by SEED_fig_6666666_304727_peg_869.
- H2O + NAD+ + Succinic semialdehyde -> 2 H+ + NADH + Succinate in the cytosol. Succinate-semialdehyde dehydrogenase (NAD) (EC 1.2.1.24), encoded by SEED_fig_6666666_304727_peg_1732 or SEED_fig_6666666_304727_peg_2028 or SEED_fig_6666666_304727_peg_3888.
- H2O + NADP+ + Succinic semialdehyde -> 2 H+ + NADPH + Succinate in the cytosol. Succinate-semialdehyde dehydrogenase (NADP) (EC 1.2.1.79), encoded by SEED_fig_6666666_304727_peg_1732 or SEED_fig_6666666_304727_peg_2284 or SEED_fig_6666666_304727_peg_3888.
- S-Adenosylmethioninamine + Putrescine -> 5-Methylthioadenosine + H+ + Spermidine in the cytosol. Spermidine synthase (EC 2.5.1.16), no gene assigned.
- 5-Methylthioadenosine + Phosphate -> Adenine + 5-Methylthio-5-deoxy-D-ribose 1-phosphate in the cytosol. 5  methylthioadenosine phosphorylase (EC 2.4.2.28), encoded by SEED_fig_6666666_304727_peg_2649.
- 5-Methylthio-5-deoxy-D-ribose 1-phosphate <-> 5-Methylthio-5-deoxy-D-ribulose 1-phosphate in the cytosol. 5-methylthioribose-1-phosphate isomerase (EC 5.3.1.23), no gene assigned.
- 5-Methylthio-5-deoxy-D-ribulose 1-phosphate -> H2O + 2,3-diketo-5-methylthio-1-phosphopentane in the cytosol. 5-Methylthio-5-deoxy-D-ribulose 1-phosphate dehydratase (EC 4.2.1.109), no gene assigned.
- 3 H2O + 2 NAD+ + 2,3-diketo-5-methylthio-1-phosphopentane -> Formate + 4 H+ + 2 NADH + Phosphate + 2-keto-4-methylthiobutyrate in the cytosol. 2,3-diketo-5-methylthio-1-phosphopentane degradation reaction, no gene assigned.
- ATP + Reduced glutathione + Spermidine -> ADP + Glutathionylspermidine + H+ + Phosphate in the cytosol. Glutathionylspermidine synthetase (EC 6.3.1.8, 6.3.1.9), encoded by SEED_fig_6666666_304727_peg_559.
- Glutathionylspermidine + H2O -> Reduced glutathione + Spermidine in the cytosol. Glutathionylspermidine amidase (EC 3.5.1.-, 3.5.1.78), encoded by SEED_fig_6666666_304727_peg_559.
- L-Arginine + Pyruvate <-> L-Alanine + 2-Oxoarginine in the cytosol. L Arginine pyruvate transaminase (EC 2.6.1.84), encoded by SEED_fig_6666666_304727_peg_3941.
- H+ + 2-Oxoarginine -> CO2 + 4-Guanidinobutanal in the cytosol. Oxoarginine decarboxylase (EC 4.1.1.75), encoded by SEED_fig_6666666_304727_peg_4765.
- H2O + NAD+ + 4-Guanidinobutanal -> 2 H+ + NADH + 4 Guanidinobutanoate in the cytosol. 4 Guanidinobutanoate (EC 1.2.1.54), encoded by SEED_fig_6666666_304727_peg_1743.
- H2O + 4 Guanidinobutanoate -> 4-Aminobutanoate + Urea in the cytosol. 4-Guanidinobutanoate amidinohydrolase (EC 3.5.3.7), encoded by SEED_fig_6666666_304727_peg_4107.
- Ornithine -> Ammonium + L-Proline in the cytosol. Ornithine cyclodeaminase (EC 4.3.1.12), encoded by SEED_fig_6666666_304727_peg_1390 or SEED_fig_6666666_304727_peg_1587 or SEED_fig_6666666_304727_peg_1678.
- S-Adenosyl-L-methionine + H+ -> S-Adenosylmethioninamine + CO2 in the cytosol. Adenosylmethionine decarboxylase (EC 4.1.1.50), no gene assigned.
- H2O + L-Prolinylglycine -> Glycine + L-Proline in the cytosol. Aminopeptidase (pro-gly), encoded by SEED_fig_6666666_304727_peg_1874 or SEED_fig_6666666_304727_peg_4096 or SEED_fig_6666666_304727_peg_4349.
- L-Arginine + H+ -> Agmatine + CO2 in the periplasm. Arginine decarboxylase (EC 4.1.1.19), encoded by SEED_fig_6666666_304727_peg_3224.
- 2 ATP + L-Glutamine + H2O + Bicarbonate -> 2 ADP + Carbamoyl phosphate + L-Glutamate + 2 H+ + Phosphate in the cytosol. Carbamoyl-phosphate synthase (glutamine-hydrolysing) (EC 6.3.5.5), encoded by SEED_fig_6666666_304727_peg_271 or SEED_fig_6666666_304727_peg_4791 or (SEED_fig_6666666_304727_peg_271 and SEED_fig_6666666_304727_peg_4791).

Subsystem: Arginine and proline metabolism